Bile acid metabolism in Bacteroides vulgatus ERR1203951
Subsystem of AGORA2 Bacteroides vulgatus ERR1203951, a genome-scale metabolic model of Bacteroides vulgatus ERR1203951, version 2.01. It holds 3 reactions.

1. 7-alpha-hydroxysteroid dehydrogenase
   Cholate + NAD+ <-> 3alpha,12alpha-Dihydroxy-7-oxo-5beta-cholanate + H+ + NADH  (cytosol)

2. 7-alpha hydroxysteroid dehydrogenase, NAD+ dependent, cholate specific, periplasmatic
   Cholate [periplasm] + NAD+ [cytosol] <-> 3alpha,12alpha-Dihydroxy-7-oxo-5beta-cholanate [periplasm] + H+ [cytosol] + NADH [cytosol]

3. 7-alpha hydroxysteroid dehydrogenase, NAD+ dependent, chenodeoxycholate specific, periplasmatic
   chenodeoxycholate [periplasm] + NAD+ [cytosol] <-> 7-Dehydrochenodeoxycholate [periplasm] + H+ [cytosol] + NADH [cytosol]